A KEGG organism pathway
Organism: Vibrio cholerae O1 LMA3984-4 (Prokaryotes > Bacteria > other Gammaproteobacteria > Vibrio)
The steps and any description are KEGG's general ones. This genome's genes are matched to them by orthology.
Only part of this genome's gene assignments is listed here.

## Genes
  VCLMA_A1925: Flagellar basal-body rod protein FlgB [K02387]
  VCLMA_A1922: Flagellar hook protein FlgE [K02390]
  VCLMA_A1920: Flagellar basal-body rod protein FlgG [K02392]
  VCLMA_A1930: Flagellar biosynthesis protein FlgN [K02399]
  VCLMA_A1852: Flagellar biosynthesis protein FlhB [K02401]
  VCLMA_A1876: Flagellin protein FlaD [K02406]
  VCLMA_A1877: Flagellin protein FlaF [K02406]
  VCLMA_A1913: Flagellin protein FlaD [K02406]
  VCLMA_A1866: Flagellar M-ring protein FliF [K02409]
  VCLMA_A1863: Flagellum-specific ATP synthase FliI [K02412; EC 7.4.2.8]
  VCLMA_A1857: Flagellar motor switch protein FliN [K02417]
  VCLMA_A0763: Flagellar motor rotation protein MotA [K02556]
  VCLMA_A2297: Sodium-type polar flagellar protein motX [K21217]

The pathway described above: Flagellar assembly - Vibrio cholerae O1 LMA3984-4
KEGG pathway vcl02040
Class: Cellular Processes > Cell motility
